Arnold2014_fum2_Cntl_Loopless_Cyclic (HAHerrmann/FluxSamplingCol0Fum2): serine synthesis
Organism: Arabidopsis thaliana
3 reactions and 6 genes.

reaction | equation | compartment | EC | gene rule | PMID
PGA dehydrogenase | 3-Phosphoglycerate + Nicotinamide adenine dinucleotide ⇌ H+, proton + 3-Phosphohydroxypyruvate + Nicotinamide adenine dinucleotide - reduced | chloroplast | 1.1.1.95 | AT3G19480 or EDA9 [AT4G34200] or PGDH [AT1G17745] | -
PSer aminotransferase | 3-Phosphohydroxypyruvate + Glutamate → O-Phosphoserine + alpha-Ketoglutarate, 2-Oxoglutarate | chloroplast | 2.6.1.52 | PSAT [AT4G35630] or AT2G17630 | -
PSer phosphatase | O-Phosphoserine + H2O, water → Orthophosphate + Serine | chloroplast | 3.1.3.3 | PSP [AT1G18640] | -